Cell wall biosynthesis in Clostridium clariflavum DSM 19732
Subsystem of AGORA 1.03 Clostridium clariflavum DSM 19732, a genome-scale metabolic model of Clostridium clariflavum DSM 19732. It holds 61 reactions and 23 genes.

1. R07384
   CMP + 2 H+ + Plasmenylethanolamine <-> 1-Alkenyl-2-acylglycerol + CDP-ethanolamine(1-)  (cytosol)
   Genes: g.27460.CDS.2581

2. CDP-glycerol polyglycerophosphate glycerophosphotransferase
   N-Acetyl-beta-D-mannosaminyl-1,4-N-acetyl-D- glucosaminyldiphosphoundecaprenol + 45 CDPglycerol <-> 45 CMP + 45 H+ + Prenol-45n teichoic acid  (cytosol)
   Genes: unknown gene

3. D-alanine-polyphosphoribitol ligase
   45 D-alanine + 45 ATP + Prenol-45n teichoic acid -> 45 AMP + 45 H2O + 45 Diphosphate + Prenol-45n teichoic acid-alanine substituted  (cytosol)
   Genes: unknown gene

4. Teichoic acid D-alanine substituted export
   Peptidoglycan polymer (n-1 subunits) + Prenol-45n teichoic acid-alanine substituted <-> glycerol teichoic acid (n=45), linked, D-ala substituted + Undecaprenyl phosphate  (cytosol)
   Genes: unknown gene

5. UDP-N-acetylglucosamine:undecaprenylphosphate N-acetylglucosamine -1-phosphate transferase
   UDP-N-acetyl-alpha-D-glucosamine(2-) + Undecaprenyl phosphate -> UMP + Undecaprenyl diphospho N-acetyl-glucosamine  (cytosol)
   Genes: g.27460.CDS.579

6. Minor teichoic acid synthesis (n=30)
   H2O + 30 UDP-N-acetyl-D-galactosamine(2-) + 30 UDPglucose <-> minor teichoic acid (acetylgalactosamine glucose phosphate, n=30) + 30 UDP + 30 UMP  (cytosol)
   Genes: unknown gene

7. teichuronic acid n=45 unlinked GalNAc-GlcA repeated
   45 UDP-N-acetyl-D-galactosamine(2-) + 45 UDP-D-glucuronate <-> 45 H+ + teichuronic acid (GlcA + GalNac, 45 repeating unit) + 45 UDP + 45 UMP  (cytosol)
   Genes: unknown gene and g.27460.CDS.1230 and unknown genes

8. phospho-N-acetylmuramoyl-pentapeptide-transferase (gamma-glutamate), EC 2.7.8.13
   UDP-N-acetylmuramoyl-L-alanyl-gamma-D-glutamyl-L-lysyl-D-alanyl-D-alanine + Undecaprenyl phosphate -> Undecaprenyl-diphospho-N-acetylmuramoyl-L-alanyl-gamma-D-glutamyl-L-lysyl-D-alanyl-D-alanine + UMP  (cytosol)
   Genes: g.27460.CDS.2581

9. UDP-N-acetylglucosamine-N-acetylmuramyl-(pentapeptide)pyrophosphoryl-undecaprenol N-acetylglucosamine transferase, EC 2.4.1.227
   Undecaprenyl-diphospho-N-acetylmuramoyl-L-alanyl-gamma-D-glutamyl-L-lysyl-D-alanyl-D-alanine + UDP-N-acetyl-alpha-D-glucosamine(2-) -> H+ + Undecaprenyl-diphospho-N-acetylmuramoyl-(N-acetylglucosamine)-L-alanyl-gamma-D-glutamyl-L-lysyl-D-alanyl-D-alanine + UDP  (cytosol)
   Genes: g.27460.CDS.2322

10. glutamine synthetase (uaaGgla), EC 6.3.1.2, 6.3.5.-
   ATP + Ammonium + Undecaprenyl-diphospho-N-acetylmuramoyl-(N-acetylglucosamine)-L-alanyl-gamma-D-glutamyl-L-lysyl-D-alanyl-D-alanine -> ADP + H+ + phosphate + Undecaprenyl-diphospho-N-acetylmuramoyl-(N-acetylglucosamine)-L-alanyl-D-isoglutaminyl-L-lysyl-D-alanyl-D-alanine  (cytosol)
   Genes: g.27460.CDS.4060

11. phospho-N-acetylmuramoyl-pentapeptide-transferase (meso-2,6-diaminopimelate), EC 2.7.8.13
   Undecaprenyl phosphate + UDP-N-acetylmuramoyl-L-alanyl-D-glutamyl-meso-2,6-diaminopimeloyl-D-alanyl-D-alanine -> Undecaprenyl-diphospho-N-acetylmuramoyl-L-alanyl-D-glutamyl-meso-2,6-diaminopimeloyl-D-alanyl-D-alanine + UMP  (cytosol)
   Genes: g.27460.CDS.2581

12. UDP-N-acetylglucosamine-N-acetylmuramyl-(pentapeptide)pyrophosphoryl-undecaprenol N-acetylglucosamine transferase, EC 2.4.1.227
   UDP-N-acetyl-alpha-D-glucosamine(2-) + Undecaprenyl-diphospho-N-acetylmuramoyl-L-alanyl-D-glutamyl-meso-2,6-diaminopimeloyl-D-alanyl-D-alanine -> H+ + Undecaprenyl-diphospho-N-acetylmuramoyl-(N-acetylglucosamine)-L-ala-D-glu-meso-2,6-diaminopimeloyl-D-ala-D-ala + UDP  (cytosol)
   Genes: g.27460.CDS.2322

13. glutamine synthetase (uaagmda), EC 6.3.1.2
   ATP + Ammonium + Undecaprenyl-diphospho-N-acetylmuramoyl-(N-acetylglucosamine)-L-ala-D-glu-meso-2,6-diaminopimeloyl-D-ala-D-ala -> ADP + H+ + phosphate + Undecaprenyl-diphospho-N-acetylmuramoyl-(N-acetylglucosamine)-L-alanyl-D-glutaminyl-meso-2,6-diaminopimeloyl-D-alanyl-D-alanine  (cytosol)
   Genes: g.27460.CDS.4060

14. Peptidoglycan subunit synthesis
   Peptidoglycan polymer (n-1 subunits) + H+ + Undecaprenyl-diphospho-N-acetylmuramoyl-(N-acetylglucosamine)-L-ala-D-glu-meso-2,6-diaminopimeloyl-D-ala-D-ala -> Peptidoglycan polymer (n subunits) + CO2 + Undecaprenyl diphosphate  (cytosol)
   Genes: g.27460.CDS.4033

15. undecaprenyl-diphosphatase
   H2O + Undecaprenyl diphosphate -> H+ + phosphate + Undecaprenyl phosphate  (cytosol)
   Genes: g.27460.CDS.3879

16. Teichoic acid glucose substituted export
   Peptidoglycan polymer (n-1 subunits) + Prenol-45n teichoic acid-glucose substituted <-> glycerol teichoic acid (n=45), linked, glucose substituted + Undecaprenyl phosphate  (cytosol)
   Genes: unknown gene

17. Teichoic acid unsubstituted export
   Peptidoglycan polymer (n-1 subunits) + Prenol-45n teichoic acid <-> glycerol teichoic acid (n=45), linked, unsubstituted + Undecaprenyl phosphate  (cytosol)
   Genes: unknown gene

18. Polyglycerol-phosphate alpha-glucosyltransferase
   Prenol-45n teichoic acid + 45 UDPglucose <-> 45 H+ + Prenol-45n teichoic acid-glucose substituted + 45 UDP  (cytosol)
   Genes: g.27460.CDS.2297

19. Ethanolamine ammonia-lyase, EC 4.3.1.7
   Ethanolamine -> acetaldehyde + Ammonium  (cytosol)
   Genes: g.27460.CDS.1301

20. glucosamine-1-phosphate N-acetyltransferase, EC 2.3.1.157, 2.3.1.4
   Acetyl-CoA + D-Glucosamine 1-phosphate -> N-Acetyl-D-glucosamine 1-phosphate + CoA + H+  (cytosol)
   Genes: 720554.3.peg.3080 or 720554.3.peg.335

21. glutamine synthetase (uaaAgld), EC 6.3.1.2
   ATP + Ammonium + Undecaprenyl-diphospho-N-acetylmuramoyl-(N-acetylglucosamine)-L-alanyl-D-glutamyl-L-lysyl-D-alanyl-D-alanine -> ADP + H+ + phosphate + Undecaprenyl-diphospho-N-acetylmuramoyl-(N-acetylglucosamine)-L-alanyl-D-glutaminyl-L-lysyl-D-alanyl-D-alanine  (cytosol)
   Genes: g.27460.CDS.4060

22. Hexadecanoyl(palmitoyl)-glycerol-3-phosphate O-acyltransferase
   Glycerol 3-phosphate + fa6coa,Iso-C16:0 CoA Isohexadecanoyl-CoA <-> 1-hexadecanoyl-sn-glycerol 3-phosphate + CoA  (cytosol)
   Genes: g.27460.CDS.2530 and g.27460.CDS.2696

23. isoheptadecanoyl-UDP-glucosyltransferase (monoglucosyl)
   1,2-Diisoheptadecanoyl-sn-glycerol + UDPglucose <-> H+ + Monoglucosyl-1,2 diisoheptadecanoylglycerol + UDP  (cytosol)
   Genes: unknown gene

24. isoheptadecanoyl-UDP-glucosyltransferase (diglucosyl)
   Monoglucosyl-1,2 diisoheptadecanoylglycerol + UDPglucose <-> Diglucosyl-1,2 diisoheptadecanoylglycerol + H+ + UDP  (cytosol)
   Genes: unknown gene

25. isoheptadecanoyl-lipoteichoic acid synthesis (n=24), linked, unsubstituted
   24 CDPglycerol + Diglucosyl-1,2 diisoheptadecanoylglycerol <-> 24 CMP + 24 H+ + Isoheptadecanoyllipoteichoic acid (n=24), linked, unsubstituted  (cytosol)
   Genes: unknown gene

26. Isoheptadecanoyl-lipoteichoic acid synthesis n=24 linked glucose substituted
   Isoheptadecanoyllipoteichoic acid (n=24), linked, unsubstituted + 24 UDPglucose <-> 24 H+ + Isoheptadecanoyllipoteichoic acid (n=24), linked, glucose substituted + 24 UDP  (cytosol)
   Genes: g.27460.CDS.2297

27. Isoheptadecanoyl-lipoteichoic acid synthesis n=24 unlinked D-alanine substituted
   24 D-alanine + 24 ATP + Isoheptadecanoyllipoteichoic acid (n=24), linked, unsubstituted -> 24 AMP + 24 H2O + Isoheptadecanoyllipoteichoic acid (n=24), linked, D-alanine substituted + 24 Diphosphate  (cytosol)
   Genes: unknown gene

28. isoheptadecanoyl-lipoteichoic acid synthesis (n=24), linked, N-acetylglucosamine substituted
   Isoheptadecanoyllipoteichoic acid (n=24), linked, unsubstituted + 24 UDP-N-acetyl-alpha-D-glucosamine(2-) <-> 24 H+ + Isoheptadecanoyllipoteichoic acid (n=24), linked, N-acetyl-D-glucosamine + 24 UDP  (cytosol)
   Genes: g.27460.CDS.579

29. phosphoglucosamine mutase, EC 5.4.2.10
   D-Glucosamine 1-phosphate <-> D-Glucosamine 6-phosphate  (cytosol)
   Genes: 720554.3.peg.3144

30. Stearoyl-glycerol-3-phosphate O-acyltransferase
   Glycerol 3-phosphate + Stearoyl-CoA (n-C18:0CoA) -> 1-octadecanoyl-sn-glycerol 3-phosphate + CoA  (cytosol)
   Genes: g.27460.CDS.2696 and g.27460.CDS.2530

31. Stearoyl-UDP-glucosyltransferase monoglucosyl
   1,2-Diacyl-sn-glycerol (dioctadecanoyl, n-C18:0) + UDPglucose -> H+ + Monoglucosyl-1,2 distearoylglycerol + UDP  (cytosol)
   Genes: unknown gene

32. Stearoyl-UDP-glucosyltransferase diglucosyl
   Monoglucosyl-1,2 distearoylglycerol + UDPglucose -> Diglucosyl-1,2 distearoylglycerol + H+ + UDP  (cytosol)
   Genes: unknown gene

33. stearoyl-lipoteichoic acid synthesis (n=24), linked, unsubstituted
   24 CDPglycerol + Diglucosyl-1,2 distearoylglycerol <-> 24 CMP + 24 H+ + Stearoyllipoteichoic acid (n=24), linked, unsubstituted  (cytosol)
   Genes: unknown gene

34. Stearoyl-lipoteichoic acsd synthesis n=24 linked glucose substituted
   Stearoyllipoteichoic acid (n=24), linked, unsubstituted + 24 UDPglucose <-> 24 H+ + Stearoyllipoteichoic acid (n=24), linked, glucose substituted + 24 UDP  (cytosol)
   Genes: g.27460.CDS.2297

35. Stearoyl-lipoteichoic acid synthesis n=24 unlinked D-alanine substituted
   24 D-alanine + 24 ATP + Stearoyllipoteichoic acid (n=24), linked, unsubstituted -> 24 AMP + 24 H2O + 24 Diphosphate + Stearoyllipoteichoic acid (n=24), linked, D-alanine substituted  (cytosol)
   Genes: unknown gene

36. stearoyl-lipoteichoic acid synthesis (n=24), linked, N-acetylglucosamine substituted
   Stearoyllipoteichoic acid (n=24), linked, unsubstituted + 24 UDP-N-acetyl-alpha-D-glucosamine(2-) <-> 24 H+ + Stearoyllipoteichoic acid (n=24), linked, N-acetyl-D-glucosamine + 24 UDP  (cytosol)
   Genes: g.27460.CDS.579

37. Tetradecanoyl-CoA(myristoyl)-glycerol-3-phosphate O-acyltransferase
   Glycerol 3-phosphate + Tetradecanoyl-CoA (n-C14:0CoA) <-> 1-tetradecanoyl-sn-glycerol 3-phosphate + CoA  (cytosol)
   Genes: g.27460.CDS.2696 and g.27460.CDS.2530

38. DTDP-4-Dehydrorhamnose 3, 5-Epimerase, EC 5.1.3.13
   dTDP-4-dehydro-6-deoxy-alpha-D-glucose(2-) -> dTDP-4-dehydro-6-deoxy-L-mannose(2-)  (cytosol)
   Genes: g.27460.CDS.2209

39. anteisoheptadecanoyl-lipoteichoic acid synthesis (n=24), linked, unsubstituted
   24 CDPglycerol + Diglucosyl-1,2 dianteisoheptadecanoylglycerol <-> Anteisoheptadecanoyllipoteichoic acid (n=24), linked, unsubstituted + 24 CMP + 24 H+  (cytosol)
   Genes: unknown gene

40. Anteisoheptadecanoyl-lipoteichoic acid synthesis n=24 linked glucose substituted
   Anteisoheptadecanoyllipoteichoic acid (n=24), linked, unsubstituted + 24 UDPglucose <-> Anteisoheptadecanoyllipoteichoic acid (n=24), linked, glucose substituted + 24 H+ + 24 UDP  (cytosol)
   Genes: g.27460.CDS.2297

41. Anteisoheptadecanoyl-lipoteichoic acid synthesis n=24 unlinked D-alanine substituted
   Anteisoheptadecanoyllipoteichoic acid (n=24), linked, unsubstituted + 24 D-alanine + 24 ATP -> Anteisoheptadecanoyllipoteichoic acid (n=24), linked, D-alanine substituted + 24 AMP + 24 H2O + 24 Diphosphate  (cytosol)
   Genes: unknown gene

42. anteisoheptadecanoyl-lipoteichoic acid synthesis (n=24), linked, N-acetylglucosamine substituted
   Anteisoheptadecanoyllipoteichoic acid (n=24), linked, unsubstituted + 24 UDP-N-acetyl-alpha-D-glucosamine(2-) <-> Anteisoheptadecanoyllipoteichoic acid (n=24), linked, N-acetyl-D-glucosamine + 24 H+ + 24 UDP  (cytosol)
   Genes: g.27460.CDS.579

43. Myristoyl-lipoteichoic acid synthesis n=24 linked glucose substituted
   Myristoyllipoteichoic acid (n=24), linked, unsubstituted + 24 UDPglucose <-> 24 H+ + Myristoyllipoteichoic acid (n=24), linked, glucose substituted + 24 UDP  (cytosol)
   Genes: g.27460.CDS.2297

44. Palmitoyl-lipoteichoic acid synthesis n=24 linked glucose substituted
   Palmitoyllipoteichoic acid (n=24), linked, unsubstituted + 24 UDPglucose <-> 24 H+ + Palmitoyllipoteichoic acid (n=24), linked, glucose substituted + 24 UDP  (cytosol)
   Genes: g.27460.CDS.2297

45. Anteisopentadecanoyl-lipoteichoic acid synthesis n=24 linked glucose substituted
   Anteisopentadecanoyllipoteichoic acid (n=24), linked, unsubstituted + 24 UDPglucose <-> Anteisopentadecanoyllipoteichoic acid (n=24), linked, glucose substituted + 24 H+ + 24 UDP  (cytosol)
   Genes: g.27460.CDS.2297

46. Isotetradecanoyl-lipoteichoic acid synthesis n=24 linked glucose substituted
   Isotetradecanoyllipoteichoic acid (n=24), linked, unsubstituted + 24 UDPglucose <-> 24 H+ + Isotetradecanoyllipoteichoic acid (n=24), linked, glucose substituted + 24 UDP  (cytosol)
   Genes: g.27460.CDS.2297

47. Isopentadecanoyl-lipoteichoic acid synthesis n=24 linked glucose substituted
   Isopentadecanoyllipoteichoic acid (n=24), linked, unsubstituted + 24 UDPglucose <-> 24 H+ + Isopentadecanoyllipoteichoic acid (n=24), linked, glucose substituted + 24 UDP  (cytosol)
   Genes: g.27460.CDS.2297

48. Isohexadecanoyl-lipoteichoic acid synthesis n=24 linked glucose substituted
   Isohexadecanoyllipoteichoic acid (n=24), linked, unsubstituted + 24 UDPglucose <-> 24 H+ + Isohexadecanoyllipoteichoic acid (n=24), linked, glucose substituted + 24 UDP  (cytosol)
   Genes: g.27460.CDS.2297

49. myristoyl-lipoteichoic acid synthesis (n=24), linked, N-acetylglucosamine substituted
   Myristoyllipoteichoic acid (n=24), linked, unsubstituted + 24 UDP-N-acetyl-alpha-D-glucosamine(2-) <-> 24 H+ + Myristoyllipoteichoic acid (n=24), linked, N-acetyl-D-glucosamine + 24 UDP  (cytosol)
   Genes: g.27460.CDS.579

50. palmitoyl-lipoteichoic acid synthesis (n=24), linked, N-acetylglucosamine substituted
   Palmitoyllipoteichoic acid (n=24), linked, unsubstituted + 24 UDP-N-acetyl-alpha-D-glucosamine(2-) <-> 24 H+ + Palmitoyllipoteichoic acid (n=24), linked, N-acetyl-D-glucosamine + 24 UDP  (cytosol)
   Genes: g.27460.CDS.579

51. anteisopentadecanoyl-lipoteichoic acid synthesis (n=24), linked, N-acetylglucosamine substituted
   Anteisopentadecanoyllipoteichoic acid (n=24), linked, unsubstituted + 24 UDP-N-acetyl-alpha-D-glucosamine(2-) <-> Anteisopentadecanoyllipoteichoic acid (n=24), linked, N-acetyl-D-glucosamine + 24 H+ + 24 UDP  (cytosol)
   Genes: g.27460.CDS.579

52. isotetradecanoyl-lipoteichoic acid synthesis (n=24), linked, N-acetylglucosamine substituted
   Isotetradecanoyllipoteichoic acid (n=24), linked, unsubstituted + 24 UDP-N-acetyl-alpha-D-glucosamine(2-) <-> 24 H+ + Isotetradecanoyllipoteichoic acid (n=24), linked, N-acetyl-D-glucosamine + 24 UDP  (cytosol)
   Genes: g.27460.CDS.579

53. isopentadecanoyl-lipoteichoic acid synthesis (n=24), linked, N-acetylglucosamine substituted
   Isopentadecanoyllipoteichoic acid (n=24), linked, unsubstituted + 24 UDP-N-acetyl-alpha-D-glucosamine(2-) <-> 24 H+ + Isopentadecanoyllipoteichoic acid (n=24), linked, N-acetyl-D-glucosamine + 24 UDP  (cytosol)
   Genes: g.27460.CDS.579

54. isohexadecanoyl-lipoteichoic acid synthesis (n=24), linked, N-acetylglucosamine substituted
   Isohexadecanoyllipoteichoic acid (n=24), linked, unsubstituted + 24 UDP-N-acetyl-alpha-D-glucosamine(2-) <-> 24 H+ + Isohexadecanoyllipoteichoic acid (n=24), linked, N-acetyl-D-glucosamine + 24 UDP  (cytosol)
   Genes: g.27460.CDS.579

55. UDP-N-acetylenolpyruvoylglucosamine reductase, EC 1.3.1.98
   H+ + NADPH + UDP-N-acetyl-3-O-(1-carboxyvinyl)-D-glucosamine -> NADP+ + UDP-N-acetylmuramate  (cytosol)
   Genes: g.27460.CDS.1761

56. UDP-N-acetylmuramoyl-L-alanine synthetase, EC 6.3.2.8
   L-alanine + ATP + UDP-N-acetylmuramate -> ADP + H+ + phosphate + UDP-N-acetylmuramoyl-L-alanine  (cytosol)
   Genes: g.27460.CDS.386

57. UDP-N-acetylmuramoyl-L-alanyl-D-glutamate synthetase, EC 6.3.2.9
   ATP + D-Glutamate + UDP-N-acetylmuramoyl-L-alanine -> ADP + H+ + phosphate + UDP-N-acetylmuramoyl-L-alanyl-D-glutamate  (cytosol)
   Genes: g.27460.CDS.1849

58. UDP-N-acetylmuramoyl-L-alanyl-D-glutamyl-meso-2,6-diaminopimelate synthetase, EC 6.3.2.13
   meso-2,6-Diaminoheptanedioate + ATP + UDP-N-acetylmuramoyl-L-alanyl-D-glutamate -> ADP + H+ + phosphate + UDP-N-acetylmuramoyl-L-alanyl-D-gamma-glutamyl-meso-2,6-diaminopimelate  (cytosol)
   Genes: g.27460.CDS.2252

59. UDP-N-acetylmuramoyl-L-alanyl-D-glutamyl-meso-2,6-diaminopimeloyl-D-alanyl-D-alanine synthetase, EC 6.3.2.10
   D-Alanyl-D-alanine + ATP + UDP-N-acetylmuramoyl-L-alanyl-D-gamma-glutamyl-meso-2,6-diaminopimelate -> ADP + H+ + phosphate + UDP-N-acetylmuramoyl-L-alanyl-D-glutamyl-meso-2,6-diaminopimeloyl-D-alanyl-D-alanine  (cytosol)
   Genes: g.27460.CDS.2384

60. Undecaprenyl diphosphate synthase, EC 2.5.1, 2.5.1.31, 2.5.1.
   Farnesyl diphosphate + 8 Isopentenyl diphosphate -> 8 Diphosphate + Undecaprenyl diphosphate  (cytosol)
   Genes: g.27460.CDS.2190

61. URFGTT, EC 2.1.1.163, 2.1.1.201
   2-Octaprenyl-6-methoxy-1,4-benzoquinone + S-Adenosyl-L-methionine -> 2-Octaprenyl-3-methyl-6-methoxy-1,4-benzoquinone + S-Adenosyl-L-homocysteine + H+  (cytosol)
   Genes: g.27460.CDS.762 or g.27460.CDS.908

Genes: g.27460.CDS.579, g.27460.CDS.2581, g.27460.CDS.1301, 720554.3.peg.3080, 720554.3.peg.335, g.27460.CDS.4060, g.27460.CDS.2530, g.27460.CDS.2696, g.27460.CDS.4033, 720554.3.peg.3144, g.27460.CDS.2297, g.27460.CDS.2209, g.27460.CDS.1230, g.27460.CDS.2252, g.27460.CDS.2322, g.27460.CDS.1849, g.27460.CDS.386, g.27460.CDS.1761, g.27460.CDS.3879, g.27460.CDS.2190, g.27460.CDS.2384, g.27460.CDS.762, g.27460.CDS.908